Oxidative phosphate pentose cycle in Arabidopsis thaliana
Subsystem of Model Exported from COBRA Toolbox (emilpaulitz/PCM), a genome-scale metabolic model of Arabidopsis thaliana. It holds 8 reactions and 25 genes.

- alpha-D-Glucose 6-phosphate <-> 2 H+, proton + beta-D-glucose 6-phosphate in the chloroplast. alpha-D-Glucose 6-phosphate ketol-isomerase (EC 5.3.1.9, 5.1.3.15), encoded by lcl_NC_062966.1_prot_XP_047961992.1_4663. Rhea 16249, 16250; KEGG R02739; MetaNetX MNXR153713.
- ThPP, Thiamine pyrophosphate + 2 H+, proton + Xylulose 5-phosphate <-> Glyceraldehyde 3-phosphate + alpha,beta-Dihydroxyethyl-TPP in the chloroplast. D-xylulose-5-phosphate:thiamin diphosphate glycolaldehydetransferase; (EC 2.2.1.1), encoded by LOC125219445 or LOC125222444 or lcl_NC_062968.1_prot_XP_047977377.1_7678 or lcl_NC_062968.1_prot_XP_047981022.1_4413. KEGG R06861; MetaNetX MNXR110598.
- 2 H+, proton + Glyceraldehyde 3-phosphate + Sedoheptulose 7-phosphate <-> D-Fructose 6-phosphate + Erythrose 4-phosphate in the chloroplast. sedoheptulose-7-phosphate:D-glyceraldehyde-3-phosphate glyceronetransferase (EC 2.2.1.2), encoded by LOC125208651 or LOC125212595 or lcl_NC_062966.1_prot_XP_047964263.1_2139 or lcl_NC_062967.1_prot_XP_047968762.1_5723. Rhea 17053, 17054; KEGG R08575; MetaNetX MNXR112107.
- alpha-D-Glucose 6-phosphate <-> D-Fructose 6-phosphate in the chloroplast. alpha-D-Glucose 6-phosphate ketol-isomerase (EC 5.3.1.9), encoded by lcl_NC_062966.1_prot_XP_047961992.1_4663. Rhea 11816, 11817; KEGG R02740; MetaNetX MNXR197739.
- ThPP, Thiamine pyrophosphate + 2 H+, proton + Sedoheptulose 7-phosphate <-> D-Ribose 5-phosphate + alpha,beta-Dihydroxyethyl-TPP in the chloroplast. D-sedoheptulose-7-phosphate:thiamin diphosphate glycolaldehydetransferase (EC 2.2.1.1), encoded by LOC125219445 or LOC125222444 or lcl_NC_062968.1_prot_XP_047977377.1_7678 or lcl_NC_062968.1_prot_XP_047981022.1_4413. KEGG R06863; MetaNetX MNXR143595.
- D-Ribose 5-phosphate <-> Ribulose 5-phosphate in the chloroplast. D-ribose-5-phosphate aldose-ketose-isomerase (EC 5.3.1.6), encoded by LOC125196638. KEGG R01056; MetaNetX MNXR189850.
- Ribulose 5-phosphate <-> Xylulose 5-phosphate in the chloroplast. D-Ribulose-5-phosphate 3-epimerase (EC 5.1.3.1), encoded by LOC125200891 or LOC125216876 or lcl_NC_062965.1_prot_XP_047954670.1_4517 or lcl_NC_062965.1_prot_XP_047954671.1_4518 or lcl_NC_062967.1_prot_XP_047974614.1_4618. Rhea 13677, 13678; KEGG R01529; MetaNetX MNXR104083.
- NADP+ + beta-D-glucose 6-phosphate -> NADPH + H+, proton + Glucono-delta-lactone-6-phosphate in the chloroplast. beta-D-glucose-6-phosphate:NADP+ 1-oxoreductase (EC 1.1.1.49), encoded by LOC125192995 or LOC125205638 or LOC125211100 or LOC125222365 or lcl_NC_062966.1_prot_XP_047960653.1_4630 or lcl_NC_062967.1_prot_XP_047966750.1_5786 or lcl_NC_062967.1_prot_XP_047966751.1_5785 or lcl_NC_062968.1_prot_XP_047980869.1_1160 or lcl_NC_062970.1_prot_XP_047946645.1_6613 or lcl_NC_062970.1_prot_XP_047946646.1_6614. KEGG R02736; MetaNetX MNXR191105.

Genes: LOC125196638, LOC125200891, LOC125216876, lcl_NC_062965.1_prot_XP_047954670.1_4517, lcl_NC_062965.1_prot_XP_047954671.1_4518, lcl_NC_062967.1_prot_XP_047974614.1_4618, LOC125192995, LOC125205638, LOC125211100, LOC125222365, lcl_NC_062966.1_prot_XP_047960653.1_4630, lcl_NC_062967.1_prot_XP_047966750.1_5786, lcl_NC_062967.1_prot_XP_047966751.1_5785, lcl_NC_062968.1_prot_XP_047980869.1_1160, lcl_NC_062970.1_prot_XP_047946645.1_6613, lcl_NC_062970.1_prot_XP_047946646.1_6614, lcl_NC_062966.1_prot_XP_047961992.1_4663, LOC125219445, LOC125222444, lcl_NC_062968.1_prot_XP_047977377.1_7678, lcl_NC_062968.1_prot_XP_047981022.1_4413, LOC125208651, LOC125212595, lcl_NC_062966.1_prot_XP_047964263.1_2139, lcl_NC_062967.1_prot_XP_047968762.1_5723